Reactions with no subsystem in an organism or community that the file does not name (part 8 of 15)
Subsystem of pairedModel_3B05_Kbase.sbml_C1R06_Kbase (ashi198/FBA_analysis), a genome-scale metabolic model of an organism or community that the file does not name. It holds 2112 reactions.

1019. Acetamide amidohydrolase (3B05_Kbase.sbml_R_rxn00231_c0)
   H2O + Acetamide → NH3 + Acetate  (cytosol_0)
   Note: PROTEIN_ASSOCIATION:(3B05.fsa_assembly.RAST.CDS.2819 or 3B05.fsa_assembly.RAST.CDS.2944)

1020. 5 6 Dihydrothymine amidohydrolase (3B05_Kbase.sbml_R_rxn02190_c0)
   H2O + Dihydrothymine → H plus + 3 Ureidoisobutyrate  (cytosol_0)
   Note: PROTEIN_ASSOCIATION:3B05.fsa_assembly.RAST.CDS.1345

1021. GTP 8 9 hydrolase (3B05_Kbase.sbml_R_rxn00302_c0)
   H2O + GTP → Formamidopyrimidine nucleoside triphosphate  (cytosol_0)
   Note: PROTEIN_ASSOCIATION:(3B05.fsa_assembly.RAST.CDS.2705 or 3B05.fsa_assembly.RAST.CDS.3269)

1022. Indole 3 acetamide amidohydrolase (3B05_Kbase.sbml_R_rxn02222_c0)
   H2O + Indole 3 acetamide → NH3 + Indoleacetate  (cytosol_0)
   Note: PROTEIN_ASSOCIATION:(3B05.fsa_assembly.RAST.CDS.2944 or 3B05.fsa_assembly.RAST.CDS.2819)

1023. D mannose 6 phosphate 1 6 phosphomutase (3B05_Kbase.sbml_R_rxn01329_c0)
   D mannose 6 phosphate ⇌ D Mannose1 phosphate  (cytosol_0)
   Note: PROTEIN_ASSOCIATION:(3B05.fsa_assembly.RAST.CDS.3410 or 3B05.fsa_assembly.RAST.CDS.328)

1024. GTP alpha D mannose 1 phosphate guanylyltransferase (3B05_Kbase.sbml_R_rxn00641_c0)
   GTP + D Mannose1 phosphate → PPi + GDP mannose  (cytosol_0)
   Note: PROTEIN_ASSOCIATION:3B05.fsa_assembly.RAST.CDS.145

1025. GDP D mannose 1 phosphate guanylyltransferase (3B05_Kbase.sbml_R_rxn00640_c0)
   GDP + D Mannose1 phosphate → Phosphate + GDP mannose  (cytosol_0)
   Note: PROTEIN_ASSOCIATION:3B05.fsa_assembly.RAST.CDS.145

1026. Cystathionine L homocysteine lyase deaminating (3B05_Kbase.sbml_R_rxn00950_c0)
   H2O + Cystathionine → Pyruvate + Homocysteine + NH3  (cytosol_0)
   Note: PROTEIN_ASSOCIATION:3B05.fsa_assembly.RAST.CDS.1531

1027. S Lactoylglutathione hydrolase (3B05_Kbase.sbml_R_rxn01274_c0)
   H2O + R S Lactoylglutathione → H plus + GSH + D Lactate  (cytosol_0)
   Note: PROTEIN_ASSOCIATION:3B05.fsa_assembly.RAST.CDS.2381

1028. DLACTDEHYDROGFAD RXNcmetaexpCPD 9956 (3B05_Kbase.sbml_R_rxn08783_c0)
   Ubiquinone 8 + D Lactate → Pyruvate + Ubiquinol 8  (cytosol_0)
   Note: PROTEIN_ASSOCIATION:3B05.fsa_assembly.RAST.CDS.168

1029. Propanoate CoA ligase AMP forming (3B05_Kbase.sbml_R_rxn00674_c0)
   ATP + CoA + Propionate → PPi + H plus + AMP + Propionyl CoA  (cytosol_0)
   Note: PROTEIN_ASSOCIATION:3B05.fsa_assembly.RAST.CDS.2093

1030. ferrocytochrome c hydrogen peroxide oxidoreductase (3B05_Kbase.sbml_R_rxn00014_c0)
   2 H2O + 2 Cytochrome c3 plus → 2 H plus + H2O2 + 2 Cytochrome c2 plus  (cytosol_0)
   Note: PROTEIN_ASSOCIATION:3B05.fsa_assembly.RAST.CDS.1624

1031. diacylglycerol kinase n C14 0 (3B05_Kbase.sbml_R_rxn08295_c0)
   ATP + 1 2 Diacyl sn glycerol ditetradecanoyl → ADP + 1 2 ditetradecanoyl sn glycerol 3 phosphate  (cytosol_0)
   Note: PROTEIN_ASSOCIATION:(3B05.fsa_assembly.RAST.CDS.2477 or 3B05.fsa_assembly.RAST.CDS.1693)

1032. 4 phosphonooxythreonine NAD oxidoreductase (3B05_Kbase.sbml_R_rxn11663_c0)
   NAD + 4 Phosphonooxy threonine → NADH + CO2 + 3 Amino 2 oxopropyl phosphate  (cytosol_0)
   Note: PROTEIN_ASSOCIATION:3B05.fsa_assembly.RAST.CDS.303

1033. diacylglycerol kinase n C16 1 (3B05_Kbase.sbml_R_rxn08298_c0)
   ATP + 1 2 Diacyl sn glycerol dihexadec 9 enoyl → ADP + 1 2 dihexadec 9 enoyl sn glycerol 3 phosphate  (cytosol_0)
   Note: PROTEIN_ASSOCIATION:(3B05.fsa_assembly.RAST.CDS.2477 or 3B05.fsa_assembly.RAST.CDS.1693)

1034. adenylyltransferase and sulfurtransferase MOCS3 (3B05_Kbase.sbml_R_rxn21729_c0)
   PPi + Carboxyadenylated MPT synthases → ATP + MPT Synthases  (cytosol_0)
   Note: PROTEIN_ASSOCIATION:3B05.fsa_assembly.RAST.CDS.849

1035. RXN 8243c (3B05_Kbase.sbml_R_rxn24718_c0)
   H2O2 + 2 Oxo 6 aminocaproate → H2O + CO2 + 5 Aminopentanoate  (cytosol_0)
   Note: PROTEIN_ASSOCIATION:Unknown

1036. enterobactin FeIII binding spontaneous (3B05_Kbase.sbml_R_rxn08502_e0)
   fe3 + Enterobactin → Fe enterochlin  (extracellular space)
   Note: PROTEIN_ASSOCIATION:Unknown

1037. ADP D glycero D manno heptose 6 epimerase (3B05_Kbase.sbml_R_rxn03511_c0)
   ADP D glycero D manno heptose → ADP L glycero D manno heptose  (cytosol_0)
   Note: PROTEIN_ASSOCIATION:Unknown

1038. D glycero beta D manno heptose 7 phosphate aldose ketose isomerase (3B05_Kbase.sbml_R_rxn03917_c0)
   Sedoheptulose7 phosphate → D Glycero D manno heptose7 phosphate  (cytosol_0)
   Note: PROTEIN_ASSOCIATION:Unknown

1039. ATP D glycero beta D manno heptose 7 phosphate 1 phosphotransferase (3B05_Kbase.sbml_R_rxn03918_c0)
   ATP + D Glycero D manno heptose7 phosphate → H plus + ADP + D Glycero D manno heptose1 7 bisphosphate  (cytosol_0)
   Note: PROTEIN_ASSOCIATION:Unknown

1040. D glycero beta D manno heptose 1 7 bisphosphate 7 phosphohydrolase (3B05_Kbase.sbml_R_rxn03919_c0)
   H2O + D Glycero D manno heptose1 7 bisphosphate → Phosphate + D Glycero D manno heptose1 phosphate  (cytosol_0)
   Note: PROTEIN_ASSOCIATION:Unknown

1041. ATP D glycero beta D manno heptose 1 phosphate adenylyltransferase (3B05_Kbase.sbml_R_rxn03916_c0)
   ATP + D Glycero D manno heptose1 phosphate → PPi + ADP D glycero D manno heptose  (cytosol_0)
   Note: PROTEIN_ASSOCIATION:Unknown

1042. ATP thiamine phosphotransferase (3B05_Kbase.sbml_R_rxn01538_c0)
   ATP + Thiamin → H plus + ADP + Thiamine phosphate  (cytosol_0)
   Note: PROTEIN_ASSOCIATION:Unknown

1043. succinate dehyrdogenase (C1R06_Kbase.sbml_R_rxn10126_c0)
   FADH2 + Ubiquinone 8 → H plus + FAD + Ubiquinol 8  (cytosol_0)
   Note: PROTEIN_ASSOCIATION:(C1R06.fsa_assembly.RAST.CDS.2590 or C1R06.fsa_assembly.RAST.CDS.2591)

1044. S Malate acceptor oxidoreductase (C1R06_Kbase.sbml_R_rxn00935_c0)
   H plus + FAD + L Malate ⇌ Oxaloacetate + FADH2  (cytosol_0)
   Note: PROTEIN_ASSOCIATION:C1R06.fsa_assembly.RAST.CDS.806

1045. ATP oxaloacetate carboxy lyase transphosphorylatingphosphoenolpyruvate forming (C1R06_Kbase.sbml_R_rxn00247_c0)
   ATP + Oxaloacetate → ADP + CO2 + Phosphoenolpyruvate  (cytosol_0)
   Note: PROTEIN_ASSOCIATION:C1R06.fsa_assembly.RAST.CDS.3511

1046. ATP pyruvate 2 O phosphotransferase (C1R06_Kbase.sbml_R_rxn00148_c0)
   H plus + ADP + Phosphoenolpyruvate → ATP + Pyruvate  (cytosol_0)
   Note: PROTEIN_ASSOCIATION:C1R06.fsa_assembly.RAST.CDS.3489

1047. Pyruvate carbon dioxide ligase ADP forming (C1R06_Kbase.sbml_R_rxn00250_c0)
   ATP + Pyruvate + H2CO3 ⇌ H plus + ADP + Phosphate + Oxaloacetate  (cytosol_0)
   Note: PROTEIN_ASSOCIATION:(C1R06.fsa_assembly.RAST.CDS.3044 or C1R06.fsa_assembly.RAST.CDS.3043)

1048. S malate NAD plus oxidoreductase (C1R06_Kbase.sbml_R_rxn00248_c0)
   L Malate + NAD ⇌ H plus + Oxaloacetate + NADH  (cytosol_0)
   Note: PROTEIN_ASSOCIATION:C1R06.fsa_assembly.RAST.CDS.3003

1049. phosphate oxaloacetate carboxy lyase adding phosphatephosphoenolpyruvate forming (C1R06_Kbase.sbml_R_rxn00251_c0)
   H plus + Phosphate + Oxaloacetate ⇌ H2O + CO2 + Phosphoenolpyruvate  (cytosol_0)
   Note: PROTEIN_ASSOCIATION:C1R06.fsa_assembly.RAST.CDS.3928

1050. 2 phospho D glycerate hydro lyase phosphoenolpyruvate forming (C1R06_Kbase.sbml_R_rxn00459_c0)
   2 Phospho D glycerate ⇌ H2O + Phosphoenolpyruvate  (cytosol_0)
   Note: PROTEIN_ASSOCIATION:C1R06.fsa_assembly.RAST.CDS.1111

1051. phosphoenolpyruvate D arabinose 5 phosphate C 1 carboxyvinyltransferase phosphate hydrolysing 2 carboxy 2 oxoethyl forming (C1R06_Kbase.sbml_R_rxn02331_c0)
   H2O + Phosphoenolpyruvate + D Arabinose5 phosphate → Phosphate + 3 Deoxy D manno octulosonate8 phosphate  (cytosol_0)
   Note: PROTEIN_ASSOCIATION:C1R06.fsa_assembly.RAST.CDS.1659

1052. 3 Deoxy D manno octulosonate 8 phosphate 8 phosphohydrolase (C1R06_Kbase.sbml_R_rxn02404_c0)
   H2O + 3 Deoxy D manno octulosonate8 phosphate → Phosphate + KDO  (cytosol_0)
   Note: PROTEIN_ASSOCIATION:C1R06.fsa_assembly.RAST.CDS.2418

1053. CTP 3 deoxy D manno octulosonate cytidylyltransferase (C1R06_Kbase.sbml_R_rxn02405_c0)
   CTP + KDO → PPi + H plus + CMP KDO  (cytosol_0)
   Note: PROTEIN_ASSOCIATION:(C1R06.fsa_assembly.RAST.CDS.1220 or C1R06.fsa_assembly.RAST.CDS.1226 or C1R06.fsa_assembly.RAST.CDS.2877)

1054. S 3 Hydroxybutanoyl CoA NADP plus oxidoreductase (C1R06_Kbase.sbml_R_rxn01452_c0)
   H plus + NADPH + Acetoacetyl CoA → NADP + S 3 Hydroxybutyryl CoA  (cytosol_0)
   Note: PROTEIN_ASSOCIATION:(C1R06.fsa_assembly.RAST.CDS.3897 or C1R06.fsa_assembly.RAST.CDS.2969)

1055. S 3 Hydroxybutanoyl CoA hydro lyase (C1R06_Kbase.sbml_R_rxn02167_c0)
   S 3 Hydroxybutyryl CoA → H2O + Crotonyl CoA  (cytosol_0)
   Note: PROTEIN_ASSOCIATION:((C1R06.fsa_assembly.RAST.CDS.2971 or C1R06.fsa_assembly.RAST.CDS.246 or C1R06.fsa_assembly.RAST.CDS.309 or C1R06.fsa_assembly.RAST.CDS.3057 or C1R06.fsa_assembly.RAST.CDS.244 or C1R06.fsa_assembly.RAST.CDS.339 or C1R06.fsa_assembly.RAST.CDS.106 or C1R06.fsa_assembly.RAST.CDS.104 or C1R06.fsa_assembly.RAST.CDS.516 or C1R06.fsa_assembly.RAST.CDS.307) or (C1R06.fsa_assembly.RAST.CDS.814 or C1R06.fsa_assembly.RAST.CDS.2973))

1056. Butanoyl CoA acceptor 2 3 oxidoreductase (C1R06_Kbase.sbml_R_rxn00868_c0)
   H plus + NADH + Crotonyl CoA → NAD + Butyryl CoA  (cytosol_0)
   Note: PROTEIN_ASSOCIATION:C1R06.fsa_assembly.RAST.CDS.808

1057. butanoyl CoA acetyl CoA C butanoyltransferase (C1R06_Kbase.sbml_R_rxn00874_c0)
   Acetyl CoA + Butyryl CoA ⇌ CoA + 3 Oxohexanoyl CoA  (cytosol_0)
   Note: PROTEIN_ASSOCIATION:((C1R06.fsa_assembly.RAST.CDS.336 or C1R06.fsa_assembly.RAST.CDS.865 or C1R06.fsa_assembly.RAST.CDS.103 or C1R06.fsa_assembly.RAST.CDS.2569 or C1R06.fsa_assembly.RAST.CDS.3058) or (C1R06.fsa_assembly.RAST.CDS.2569 or C1R06.fsa_assembly.RAST.CDS.3058 or C1R06.fsa_assembly.RAST.CDS.1542 or C1R06.fsa_assembly.RAST.CDS.3199 or C1R06.fsa_assembly.RAST.CDS.336))

1058. S hydroxyhexanoyl CoA NAD plus oxidoreductase (C1R06_Kbase.sbml_R_rxn03249_c0)
   NAD + S Hydroxyhexanoyl CoA ⇌ H plus + NADH + 3 Oxohexanoyl CoA  (cytosol_0)
   Note: PROTEIN_ASSOCIATION:((C1R06.fsa_assembly.RAST.CDS.244 or C1R06.fsa_assembly.RAST.CDS.3057 or C1R06.fsa_assembly.RAST.CDS.104) or C1R06.fsa_assembly.RAST.CDS.337)

1059. oxalosuccinate carboxy lyase 2 oxoglutarate forming (C1R06_Kbase.sbml_R_rxn00199_c0)
   H plus + Oxalosuccinate → CO2 + 2 Oxoglutarate  (cytosol_0)
   Note: PROTEIN_ASSOCIATION:(C1R06.fsa_assembly.RAST.CDS.596 or C1R06.fsa_assembly.RAST.CDS.686)

1060. R00621 (C1R06_Kbase.sbml_R_rxn00441_c0)
   H plus + TPP + 2 Oxoglutarate → CO2 + 3 Carboxy 1 hydroxypropyl ThPP  (cytosol_0)
   Note: PROTEIN_ASSOCIATION:C1R06.fsa_assembly.RAST.CDS.2594

1061. R03316 (C1R06_Kbase.sbml_R_rxn02376_c0)
   Lipoamide + 3 Carboxy 1 hydroxypropyl ThPP ⇌ TPP + S Succinyldihydrolipoamide  (cytosol_0)
   Note: PROTEIN_ASSOCIATION:C1R06.fsa_assembly.RAST.CDS.2594

1062. pyruvate thiamin diphosphate acetaldehydetransferase decarboxylating (C1R06_Kbase.sbml_R_rxn00011_c0)
   H plus + TPP + Pyruvate → CO2 + 2 Hydroxyethyl ThPP  (cytosol_0)
   Note: PROTEIN_ASSOCIATION:((C1R06.fsa_assembly.RAST.CDS.3248 and C1R06.fsa_assembly.RAST.CDS.3249) or C1R06.fsa_assembly.RAST.CDS.564)

1063. R03270 (C1R06_Kbase.sbml_R_rxn02342_c0)
   Lipoamide + 2 Hydroxyethyl ThPP → TPP + S Acetyldihydrolipoamide  (cytosol_0)
   Note: PROTEIN_ASSOCIATION:C1R06.fsa_assembly.RAST.CDS.564

1064. R07600 (C1R06_Kbase.sbml_R_rxn07431_c0)
   Lipoamide + 2 Methyl 1 hydroxypropyl TPP ⇌ TPP + S 2 Methylpropionyl dihydrolipoamide  (cytosol_0)
   Note: PROTEIN_ASSOCIATION:(C1R06.fsa_assembly.RAST.CDS.3915 and C1R06.fsa_assembly.RAST.CDS.3916)

1065. R07603 (C1R06_Kbase.sbml_R_rxn07434_c0)
   H plus + TPP + 3MOP → CO2 + 2 Methyl 1 hydroxybutyl TPP  (cytosol_0)
   Note: PROTEIN_ASSOCIATION:(C1R06.fsa_assembly.RAST.CDS.3915 and C1R06.fsa_assembly.RAST.CDS.3916)

1066. R07604 (C1R06_Kbase.sbml_R_rxn07435_c0)
   Lipoamide + 2 Methyl 1 hydroxybutyl TPP ⇌ TPP + S 2 Methylbutanoyl dihydrolipoamide E  (cytosol_0)
   Note: PROTEIN_ASSOCIATION:(C1R06.fsa_assembly.RAST.CDS.3915 and C1R06.fsa_assembly.RAST.CDS.3916)

1067. R07602 (C1R06_Kbase.sbml_R_rxn07433_c0)
   Lipoamide + 3 Methyl 1 hydroxybutyl TPP ⇌ TPP + S 3 Methylbutanoyl dihydrolipoamide E  (cytosol_0)
   Note: PROTEIN_ASSOCIATION:(C1R06.fsa_assembly.RAST.CDS.3915 and C1R06.fsa_assembly.RAST.CDS.3916)

1068. R07599 (C1R06_Kbase.sbml_R_rxn07430_c0)
   H plus + TPP + 3 Methyl 2 oxobutanoate → 2 Methyl 1 hydroxypropyl TPP + CO2  (cytosol_0)
   Note: PROTEIN_ASSOCIATION:(C1R06.fsa_assembly.RAST.CDS.3916 and C1R06.fsa_assembly.RAST.CDS.3915)

1069. R07601 (C1R06_Kbase.sbml_R_rxn07432_c0)
   H plus + TPP + 4MOP → CO2 + 3 Methyl 1 hydroxybutyl TPP  (cytosol_0)
   Note: PROTEIN_ASSOCIATION:(C1R06.fsa_assembly.RAST.CDS.3916 and C1R06.fsa_assembly.RAST.CDS.3915)

1070. S 2 Aceto 2 hydroxybutanoate pyruvate lyase carboxylating (C1R06_Kbase.sbml_R_rxn03194_c0)
   2 Hydroxyethyl ThPP + 2 Oxobutyrate ⇌ TPP + 2 Aceto 2 hydroxybutanoate  (cytosol_0)
   Note: PROTEIN_ASSOCIATION:(C1R06.fsa_assembly.RAST.CDS.3248 and C1R06.fsa_assembly.RAST.CDS.3249)

1071. GramNegativeBiomass auto biomass (C1R06_Kbase.sbml_bio1)
   40.1102 ATP + 0.50987 Glycine + 0.00280616 GSH + 0.00280616 TPP + 0.179456 L Serine + 0.00280616 CoA + 0.00280616 UDP N acetylglucosamine + 35.5403 H2O + 0.219088 L Glutamate + 0.0761465 L Cysteine + 0.00280616 FAD + 0.0152841 dCTP + 0.00280616 NADP + 0.00280616 NAD + 0.00280616 ACP + DNA replication + 0.00280616 Ubiquinone 8 + 0.200831 L Aspartate + 0.135407 GTP + 0.00280616 Sulfate + 0.0841036 CTP + 0.00280616 10 Formyltetrahydrofolate + 0.0311453 Phosphatidylglycerol dioctadecanoyl + 0.0311453 Stearoylcardiolipin B subtilis + 0.00280616 Putrescine + 0.00280616 5 Methyltetrahydrofolate + 0.00280616 S Adenosyl L methionine + 0.154519 L Phenylalanine + 0.184355 L Proline + 0.00280616 Pyridoxal phosphate + 0.0311453 phosphatidylethanolamine dioctadecanoyl + 0.427934 L Alanine + 0.00280616 Menaquinone 8 + 0.00280616 2 Demethylmenaquinone 8 + 0.00280616 Ca2 plus + 0.00280616 Cu2 plus + 0.00280616 Tetrahydrofolate + 0.246697 L Arginine + 0.0908319 UTP + 0.375389 L Leucine + 0.016758 TTP + 0.219088 L Glutamine + 0.0152841 dGTP + 0.00280616 K plus + 0.120677 L Tyrosine + 0.127801 L Methionine + 0.00280616 Riboflavin + 0.00280616 FMN + 0.241799 L Isoleucine + 0.00280616 Zn2 plus + 0.016758 dATP + 0.211073 L Threonine + 0.00280616 fe3 + 0.0792636 L Histidine + RNA transcription + 0.352233 L Valine + 0.00280616 Spermidine + 0.285438 L Lysine + 0.00280616 BIOT + Protein biosynthesis + 0.0472019 L Tryptophan + 0.00280616 Heme + 0.00280616 Mg + 0.00280616 Fe2 plus + 0.00280616 Co2 plus + 0.00280616 Cl + 0.00280616 Calomide + 0.00280616 Siroheme + 0.0250106 Bactoprenyl diphosphate + 0.0250106 Peptidoglycan polymer n subunits + 0.200831 L Asparagine + 0.0250106 core oligosaccharide lipid A + 0.00280616 Mn2 plus → 0.484602 PPi + 40 H plus + 40 ADP + 39.9972 Phosphate + 0.00280616 apo ACP + 0.00280616 Cobinamide + 0.0250106 Peptidoglycan polymer n 1 subunits + 0.00280616 Dimethylbenzimidazole + Biomass  (cytosol_0)
   Note: PROTEIN_ASSOCIATION:
PROTEIN_CLASS:

1072. NIRBD RXNc (C1R06_Kbase.sbml_R_rxn00568_c0)
   5 H plus + 3 NADH + Nitrite → 2 H2O + 3 NAD + NH3  (cytosol_0)
   Note: PROTEIN_ASSOCIATION:(C1R06.fsa_assembly.RAST.CDS.3297 and (C1R06.fsa_assembly.RAST.CDS.3295 or C1R06.fsa_assembly.RAST.CDS.3294) and C1R06.fsa_assembly.RAST.CDS.3296)

1073. NADH dehydrogenase menaquinone 8 0 protons (C1R06_Kbase.sbml_R_rxn08971_c0)
   H plus + NADH + Menaquinone 8 → NAD + Menaquinol 8  (cytosol_0)
   Note: PROTEIN_ASSOCIATION:(C1R06.fsa_assembly.RAST.CDS.236 or C1R06.fsa_assembly.RAST.CDS.687)

1074. fumarate reductase (C1R06_Kbase.sbml_R_rxn08527_c0)
   Fumarate + Menaquinol 8 ⇌ Succinate + Menaquinone 8  (cytosol_0)
   Note: PROTEIN_ASSOCIATION:(C1R06.fsa_assembly.RAST.CDS.2590 and C1R06.fsa_assembly.RAST.CDS.2591)

1075. Succinate CoA ligase ADP forming (C1R06_Kbase.sbml_R_rxn00285_c0)
   ATP + CoA + Succinate ⇌ ADP + Phosphate + Succinyl CoA  (cytosol_0)
   Note: PROTEIN_ASSOCIATION:(C1R06.fsa_assembly.RAST.CDS.2597 and C1R06.fsa_assembly.RAST.CDS.2598)

1076. succinyl CoA enzyme N6 dihydrolipoyllysine S succinyltransferase (C1R06_Kbase.sbml_R_rxn01872_c0)
   Dihydrolipoamide + Succinyl CoA ⇌ CoA + S Succinyldihydrolipoamide  (cytosol_0)
   Note: PROTEIN_ASSOCIATION:C1R06.fsa_assembly.RAST.CDS.2595

1077. Succinyl CoA 3 oxoadipate CoA transferase (C1R06_Kbase.sbml_R_rxn02143_c0)
   5 H plus + Succinyl CoA + 3 Oxoadipate ⇌ Succinate + 3 Oxoadipyl CoA  (cytosol_0)
   Note: PROTEIN_ASSOCIATION:(C1R06.fsa_assembly.RAST.CDS.683 or C1R06.fsa_assembly.RAST.CDS.682)

1078. fumarate reductase complex ie FRD involved in anaerobic respiration repressed in aerobic respiration (C1R06_Kbase.sbml_R_rxn09272_c0)
   Ubiquinone 8 + Succinate → Fumarate + Ubiquinol 8  (cytosol_0)
   Note: PROTEIN_ASSOCIATION:((C1R06.fsa_assembly.RAST.CDS.2590 and C1R06.fsa_assembly.RAST.CDS.2591) or C1R06.fsa_assembly.RAST.CDS.2593 or C1R06.fsa_assembly.RAST.CDS.2592 or C1R06.fsa_assembly.RAST.CDS.3097 or C1R06.fsa_assembly.RAST.CDS.3094)

1079. S malate hydro lyase fumarate forming (C1R06_Kbase.sbml_R_rxn00799_c0)
   L Malate ⇌ Fumarate + H2O  (cytosol_0)
   Note: PROTEIN_ASSOCIATION:(C1R06.fsa_assembly.RAST.CDS.3860 or C1R06.fsa_assembly.RAST.CDS.2042 or C1R06.fsa_assembly.RAST.CDS.3092 or C1R06.fsa_assembly.RAST.CDS.3093)

1080. N6 1 2 dicarboxyethylAMP AMP lyase fumarate forming (C1R06_Kbase.sbml_R_rxn00800_c0)
   Adenylosuccinate ⇌ Fumarate + AMP  (cytosol_0)
   Note: PROTEIN_ASSOCIATION:(C1R06.fsa_assembly.RAST.CDS.602 or C1R06.fsa_assembly.RAST.CDS.602)

1081. 2 Nomega L argininosuccinate arginine lyase fumarate forming (C1R06_Kbase.sbml_R_rxn00802_c0)
   L Argininosuccinate ⇌ Fumarate + L Arginine  (cytosol_0)
   Note: PROTEIN_ASSOCIATION:C1R06.fsa_assembly.RAST.CDS.3522

1082. fumarate reductase (C1R06_Kbase.sbml_R_rxn08528_c0)
   Fumarate + 2 Demethylmenaquinol 8 ⇌ Succinate + 2 Demethylmenaquinone 8  (cytosol_0)
   Note: PROTEIN_ASSOCIATION:(C1R06.fsa_assembly.RAST.CDS.2590 and C1R06.fsa_assembly.RAST.CDS.2591)

1083. Succinate acceptor oxidoreductase (C1R06_Kbase.sbml_R_rxn00288_c0)
   H plus + FAD + Succinate → Fumarate + FADH2  (cytosol_0)
   Note: PROTEIN_ASSOCIATION:(C1R06.fsa_assembly.RAST.CDS.2590 or C1R06.fsa_assembly.RAST.CDS.2591)

1084. 4 fumarylacetoacetate fumarylhydrolase (C1R06_Kbase.sbml_R_rxn00993_c0)
   H plus + Fumarate + Acetoacetate ⇌ H2O + Fumarylacetoacetate  (cytosol_0)
   Note: PROTEIN_ASSOCIATION:(C1R06.fsa_assembly.RAST.CDS.3064 or C1R06.fsa_assembly.RAST.CDS.384)

1085. 1 5 Phosphoribosyl 5 amino 4 N succinocarboxamide imidazole AMP lyase (C1R06_Kbase.sbml_R_rxn03136_c0)
   SAICAR ⇌ H plus + Fumarate + AICAR  (cytosol_0)
   Note: PROTEIN_ASSOCIATION:C1R06.fsa_assembly.RAST.CDS.602

1086. D glyceraldehyde 3 phosphate NAD plus oxidoreductase phosphorylating (C1R06_Kbase.sbml_R_rxn00781_c0)
   Phosphate + NAD + Glyceraldehyde3 phosphate ⇌ H plus + NADH + 1 3 Bisphospho D glycerate  (cytosol_0)
   Note: PROTEIN_ASSOCIATION:(C1R06.fsa_assembly.RAST.CDS.3028 or C1R06.fsa_assembly.RAST.CDS.2048)

1087. acetaldehyde NAD plus oxidoreductase CoA acetylating (C1R06_Kbase.sbml_R_rxn00171_c0)
   CoA + NAD + Acetaldehyde ⇌ H plus + Acetyl CoA + NADH  (cytosol_0)
   Note: PROTEIN_ASSOCIATION:(C1R06.fsa_assembly.RAST.CDS.797 or (C1R06.fsa_assembly.RAST.CDS.767 or C1R06.fsa_assembly.RAST.CDS.228 or C1R06.fsa_assembly.RAST.CDS.2694 or C1R06.fsa_assembly.RAST.CDS.797 or C1R06.fsa_assembly.RAST.CDS.1796 or C1R06.fsa_assembly.RAST.CDS.271))

1088. Acetate CoA ligase ADP forming (C1R06_Kbase.sbml_R_rxn00172_c0)
   ADP + Phosphate + Acetyl CoA → ATP + CoA + Acetate  (cytosol_0)
   Note: PROTEIN_ASSOCIATION:C1R06.fsa_assembly.RAST.CDS.308

1089. Acetate CoA ligase AMP forming (C1R06_Kbase.sbml_R_rxn00175_c0)
   ATP + CoA + Acetate → PPi + H plus + Acetyl CoA + AMP  (cytosol_0)
   Note: PROTEIN_ASSOCIATION:(C1R06.fsa_assembly.RAST.CDS.2639 or (C1R06.fsa_assembly.RAST.CDS.1053 or C1R06.fsa_assembly.RAST.CDS.811))

1090. Acetyl CoA acetyl CoA C acetyltransferase (C1R06_Kbase.sbml_R_rxn00178_c0)
   2 Acetyl CoA → CoA + Acetoacetyl CoA  (cytosol_0)
   Note: PROTEIN_ASSOCIATION:((C1R06.fsa_assembly.RAST.CDS.2569 or C1R06.fsa_assembly.RAST.CDS.3058 or C1R06.fsa_assembly.RAST.CDS.865 or C1R06.fsa_assembly.RAST.CDS.103 or C1R06.fsa_assembly.RAST.CDS.336) or (C1R06.fsa_assembly.RAST.CDS.3199 or C1R06.fsa_assembly.RAST.CDS.336 or C1R06.fsa_assembly.RAST.CDS.2569 or C1R06.fsa_assembly.RAST.CDS.1542 or C1R06.fsa_assembly.RAST.CDS.3058) or C1R06.fsa_assembly.RAST.CDS.243)

1091. S 3 Hydroxybutanoyl CoA NAD plus oxidoreductase (C1R06_Kbase.sbml_R_rxn01451_c0)
   S 3 Hydroxybutyryl CoA + NAD ⇌ H plus + Acetoacetyl CoA + NADH  (cytosol_0)
   Note: PROTEIN_ASSOCIATION:((C1R06.fsa_assembly.RAST.CDS.3057 or C1R06.fsa_assembly.RAST.CDS.104 or C1R06.fsa_assembly.RAST.CDS.244) or C1R06.fsa_assembly.RAST.CDS.337 or (C1R06.fsa_assembly.RAST.CDS.3057 or C1R06.fsa_assembly.RAST.CDS.309 or C1R06.fsa_assembly.RAST.CDS.246 or C1R06.fsa_assembly.RAST.CDS.2971 or C1R06.fsa_assembly.RAST.CDS.307 or C1R06.fsa_assembly.RAST.CDS.104 or C1R06.fsa_assembly.RAST.CDS.516 or C1R06.fsa_assembly.RAST.CDS.106 or C1R06.fsa_assembly.RAST.CDS.339 or C1R06.fsa_assembly.RAST.CDS.244))

1092. S Lactate NAD plus oxidoreductase (C1R06_Kbase.sbml_R_rxn00499_c0)
   NAD + L Lactate ⇌ H plus + Pyruvate + NADH  (cytosol_0)
   Note: PROTEIN_ASSOCIATION:C1R06.fsa_assembly.RAST.CDS.3812

1093. ATP pyruvate water phosphotransferase (C1R06_Kbase.sbml_R_rxn00147_c0)
   ATP + H2O + Pyruvate → 3 H plus + Phosphate + AMP + Phosphoenolpyruvate  (cytosol_0)
   Note: PROTEIN_ASSOCIATION:C1R06.fsa_assembly.RAST.CDS.2943

1094. dGTP pyruvate 2 O phosphotransferase (C1R06_Kbase.sbml_R_rxn01354_c0)
   Pyruvate + dGTP ⇌ H plus + Phosphoenolpyruvate + dGDP  (cytosol_0)
   Note: PROTEIN_ASSOCIATION:C1R06.fsa_assembly.RAST.CDS.3489

1095. Phosphoenolpyruvate UDP N acetyl D glucosamine 1 carboxyvinyl transferase (C1R06_Kbase.sbml_R_rxn00461_c0)
   UDP N acetylglucosamine + Phosphoenolpyruvate → Phosphate + UDP N acetylglucosamine enolpyruvate  (cytosol_0)
   Note: PROTEIN_ASSOCIATION:C1R06.fsa_assembly.RAST.CDS.2409

1096. UDP N acetylmuramate NADP plus oxidoreductase (C1R06_Kbase.sbml_R_rxn02285_c0)
   NADP + UDP MurNAc ⇌ H plus + NADPH + UDP N acetylglucosamine enolpyruvate  (cytosol_0)
   Note: PROTEIN_ASSOCIATION:C1R06.fsa_assembly.RAST.CDS.2879

1097. ATP riboflavin 5 phosphotransferase (C1R06_Kbase.sbml_R_rxn00392_c0)
   ATP + Riboflavin ⇌ H plus + ADP + FMN  (cytosol_0)
   Note: PROTEIN_ASSOCIATION:C1R06.fsa_assembly.RAST.CDS.170

1098. ATP FMN adenylyltransferase (C1R06_Kbase.sbml_R_rxn00122_c0)
   ATP + FMN → PPi + FAD  (cytosol_0)
   Note: PROTEIN_ASSOCIATION:C1R06.fsa_assembly.RAST.CDS.170

1099. FMNH2 NADP plus oxidoreductase (C1R06_Kbase.sbml_R_rxn03975_c0)
   2 H plus + NADPH + FMN → NADP + FMNH2  (cytosol_0)
   Note: PROTEIN_ASSOCIATION:C1R06.fsa_assembly.RAST.CDS.3850

1100. rxn46694 (C1R06_Kbase.sbml_R_rxn46694_c0)
   FMNH2 + DMAP ⇌ Phosphate + 3 3 4 5 tetramethyl 7 2S 3S 4R 2 3 4 trihydroxy 5 phosphonatooxypentyl 2 3 dihydro 1H 7H naphtho1 8 fgpteridine 9 118H 10H dione  (cytosol_0)
   Note: PROTEIN_ASSOCIATION:C1R06.fsa_assembly.RAST.CDS.2465

1101. S 3 Hydroxytetradecanoyl CoA NAD plus oxidoreductase (C1R06_Kbase.sbml_R_rxn06777_c0)
   NAD + S 3 Hydroxytetradecanoyl CoA ⇌ H plus + NADH + 3 Oxotetradecanoyl CoA  (cytosol_0)
   Note: PROTEIN_ASSOCIATION:C1R06.fsa_assembly.RAST.CDS.337

1102. ATP D tagatose 6 phosphate 1 phosphotransferase (C1R06_Kbase.sbml_R_rxn02314_c0)
   ATP + D Tagatose 6 phosphate ⇌ H plus + ADP + D Tagatose 1 6 biphosphate  (cytosol_0)
   Note: PROTEIN_ASSOCIATION:C1R06.fsa_assembly.RAST.CDS.1402

1103. carbonate hydro lyase carbon dioxide forming (C1R06_Kbase.sbml_R_rxn00102_c0)
   H plus + H2CO3 ⇌ H2O + CO2  (cytosol_0)
   Note: PROTEIN_ASSOCIATION:(C1R06.fsa_assembly.RAST.CDS.3045 or C1R06.fsa_assembly.RAST.CDS.2011)

1104. ethanol NAD plus oxidoreductase (C1R06_Kbase.sbml_R_rxn00543_c0)
   NAD + Ethanol ⇌ H plus + NADH + Acetaldehyde  (cytosol_0)
   Note: PROTEIN_ASSOCIATION:(C1R06.fsa_assembly.RAST.CDS.767 or C1R06.fsa_assembly.RAST.CDS.228 or C1R06.fsa_assembly.RAST.CDS.797 or C1R06.fsa_assembly.RAST.CDS.2694 or C1R06.fsa_assembly.RAST.CDS.271 or C1R06.fsa_assembly.RAST.CDS.1796)

1105. dihydronicotinamide adenine dinucleotide coenzyme Q reductase (C1R06_Kbase.sbml_R_rxn08975_c0)
   H plus + NADH + Ubiquinone 8 → NAD + Ubiquinol 8  (cytosol_0)
   Note: PROTEIN_ASSOCIATION:((C1R06.fsa_assembly.RAST.CDS.236 or C1R06.fsa_assembly.RAST.CDS.687) or C1R06.fsa_assembly.RAST.CDS.3343)

1106. ATP D ribose 5 phosphate diphosphotransferase (C1R06_Kbase.sbml_R_rxn00770_c0)
   ATP + ribose 5 phosphate ⇌ H plus + PRPP + AMP  (cytosol_0)
   Note: PROTEIN_ASSOCIATION:(C1R06.fsa_assembly.RAST.CDS.132 or C1R06.fsa_assembly.RAST.CDS.3848)

1107. Isocitrate NADP plus oxidoreductase (C1R06_Kbase.sbml_R_rxn01387_c0)
   NADP + Isocitrate ⇌ H plus + NADPH + Oxalosuccinate  (cytosol_0)
   Note: PROTEIN_ASSOCIATION:(C1R06.fsa_assembly.RAST.CDS.686 or C1R06.fsa_assembly.RAST.CDS.596)

1108. Nitrite reductase NADPH (C1R06_Kbase.sbml_R_rxn00569_c0)
   5 H plus + 3 NADPH + Nitrite → 2 H2O + 3 NADP + NH3  (cytosol_0)
   Note: PROTEIN_ASSOCIATION:((C1R06.fsa_assembly.RAST.CDS.3294 or C1R06.fsa_assembly.RAST.CDS.3295) or C1R06.fsa_assembly.RAST.CDS.3296)

1109. D glyceraldehyde 3 phosphate NADP plus oxidoreductase phosphorylating (C1R06_Kbase.sbml_R_rxn00782_c0)
   H plus + NADPH + 1 3 Bisphospho D glycerate → Phosphate + NADP + Glyceraldehyde3 phosphate  (cytosol_0)
   Note: PROTEIN_ASSOCIATION:C1R06.fsa_assembly.RAST.CDS.2855

1110. D glyceraldehyde 3 phosphate aldose ketose isomerase (C1R06_Kbase.sbml_R_rxn00747_c0)
   Glyceraldehyde3 phosphate ⇌ Glycerone phosphate  (cytosol_0)
   Note: PROTEIN_ASSOCIATION:C1R06.fsa_assembly.RAST.CDS.3182

1111. Sedoheptulose 1 7 bisphosphate D glyceraldehyde 3 phosphate lyase (C1R06_Kbase.sbml_R_rxn01334_c0)
   Sedoheptulose 1 7 bisphosphate ⇌ Glycerone phosphate + D Erythrose4 phosphate  (cytosol_0)
   Note: PROTEIN_ASSOCIATION:C1R06.fsa_assembly.RAST.CDS.1960

1112. D fructose 1 6 bisphosphate D glyceraldehyde 3 phosphate lyase glycerone phosphate forming (C1R06_Kbase.sbml_R_rxn00786_c0)
   D fructose 1 6 bisphosphate ⇌ Glycerone phosphate + Glyceraldehyde3 phosphate  (cytosol_0)
   Note: PROTEIN_ASSOCIATION:C1R06.fsa_assembly.RAST.CDS.1960

1113. D Fructose 1 phosphate D glyceraldehyde 3 phosphate lyase (C1R06_Kbase.sbml_R_rxn01870_c0)
   D fructose 1 phosphate ⇌ Glycerone phosphate + D Glyceraldehyde  (cytosol_0)
   Note: PROTEIN_ASSOCIATION:C1R06.fsa_assembly.RAST.CDS.1960

1114. glycerone phosphate iminosuccinate alkyltransferase cyclizing (C1R06_Kbase.sbml_R_rxn02988_c0)
   Glycerone phosphate + Iminoaspartate → Phosphate + 2 H2O + Quinolinate  (cytosol_0)
   Note: PROTEIN_ASSOCIATION:C1R06.fsa_assembly.RAST.CDS.2783

1115. Nicotinate nucleotide pyrophosphate phosphoribosyltransferase carboxylating (C1R06_Kbase.sbml_R_rxn02402_c0)
   H plus + PRPP + Quinolinate → PPi + CO2 + Nicotinate ribonucleotide  (cytosol_0)
   Note: PROTEIN_ASSOCIATION:C1R06.fsa_assembly.RAST.CDS.1409

1116. Nicotinate D ribonucleotide phosphohydrolase (C1R06_Kbase.sbml_R_rxn02400_c0)
   H2O + Nicotinate ribonucleotide → Phosphate + Nicotinate D ribonucleoside  (cytosol_0)
   Note: PROTEIN_ASSOCIATION:(C1R06.fsa_assembly.RAST.CDS.2798 or C1R06.fsa_assembly.RAST.CDS.1108 or (C1R06.fsa_assembly.RAST.CDS.1108 or C1R06.fsa_assembly.RAST.CDS.3512))

1117. Nicotinamide D ribonucleotide amidohydrolase (C1R06_Kbase.sbml_R_rxn01669_c0)
   H2O + Nicotinamide ribonucleotide ⇌ NH3 + Nicotinate ribonucleotide  (cytosol_0)
   Note: PROTEIN_ASSOCIATION:C1R06.fsa_assembly.RAST.CDS.1099

1118. ATP nicotinamide nucleotide adenylyltransferase (C1R06_Kbase.sbml_R_rxn02155_c0)
   ATP + Nicotinate ribonucleotide ⇌ PPi + Deamido NAD  (cytosol_0)
   Note: PROTEIN_ASSOCIATION:C1R06.fsa_assembly.RAST.CDS.3966

1119. deamido NAD plus ammonia ligase AMP forming (C1R06_Kbase.sbml_R_rxn00138_c0)
   ATP + NH3 + Deamido NAD → PPi + 2 H plus + AMP + NAD  (cytosol_0)
   Note: PROTEIN_ASSOCIATION:C1R06.fsa_assembly.RAST.CDS.153

1120. ATP NAD plus 2 phosphotransferase (C1R06_Kbase.sbml_R_rxn00077_c0)
   ATP + NAD ⇌ H plus + ADP + NADP  (cytosol_0)
   Note: PROTEIN_ASSOCIATION:C1R06.fsa_assembly.RAST.CDS.2756

1121. 3 Hydroxy 2 methylpropanoate NAD plus oxidoreductase (C1R06_Kbase.sbml_R_rxn01480_c0)
   NAD + 3 Hydroxyisobutyrate ⇌ H plus + NADH + 3 Oxo 2 methylpropanoate  (cytosol_0)
   Note: PROTEIN_ASSOCIATION:(C1R06.fsa_assembly.RAST.CDS.812 or (C1R06.fsa_assembly.RAST.CDS.244 or C1R06.fsa_assembly.RAST.CDS.104 or C1R06.fsa_assembly.RAST.CDS.3057))

1122. Dihydrolipoamide NAD plus oxidoreductase (C1R06_Kbase.sbml_R_rxn01241_c0)
   NAD + Dihydrolipoamide ⇌ H plus + Lipoamide + NADH  (cytosol_0)
   Note: PROTEIN_ASSOCIATION:C1R06.fsa_assembly.RAST.CDS.2596

1123. Glycerol NAD plus oxidoreductase (C1R06_Kbase.sbml_R_rxn00763_c0)
   NAD + Glycerol ⇌ H plus + NADH + D Glyceraldehyde  (cytosol_0)
   Note: PROTEIN_ASSOCIATION:(C1R06.fsa_assembly.RAST.CDS.797 or C1R06.fsa_assembly.RAST.CDS.2694 or C1R06.fsa_assembly.RAST.CDS.767 or C1R06.fsa_assembly.RAST.CDS.228 or C1R06.fsa_assembly.RAST.CDS.271 or C1R06.fsa_assembly.RAST.CDS.1796)

1124. Nitrogen NAD oxidoreductase N2O forming (C1R06_Kbase.sbml_R_rxn11937_c0)
   H plus + NADH + Nitrous oxide → H2O + NAD + N2  (cytosol_0)
   Note: PROTEIN_ASSOCIATION:C1R06.fsa_assembly.RAST.CDS.2296

1125. hydrogen sulfide NADP plus oxidoreductase (C1R06_Kbase.sbml_R_rxn00623_c0)
   3 H2O + 3 NADP + H2S ⇌ 3 H plus + 3 NADPH + Sulfite  (cytosol_0)
   Note: PROTEIN_ASSOCIATION:C1R06.fsa_assembly.RAST.CDS.1632

1126. protein dithiol NADP plus oxidoreductase (C1R06_Kbase.sbml_R_rxn06526_c0)
   NADP + Protein dithiol ⇌ H plus + NADPH + Protein disulfide  (cytosol_0)
   Note: PROTEIN_ASSOCIATION:C1R06.fsa_assembly.RAST.CDS.684

1127. Ferredoxin NADP plus oxidoreductase (C1R06_Kbase.sbml_R_rxn05937_c0)
   H plus + NADP + Reducedferredoxin → NADPH + Oxidizedferredoxin  (cytosol_0)
   Note: PROTEIN_ASSOCIATION:C1R06.fsa_assembly.RAST.CDS.3275

1128. L glutamate ferredoxin oxidoreductase transaminating (C1R06_Kbase.sbml_R_rxn12822_c0)
   2 L Glutamate + 2 Oxidizedferredoxin ⇌ 2 H plus + 2 Oxoglutarate + L Glutamine + 2 Reducedferredoxin  (cytosol_0)
   Note: PROTEIN_ASSOCIATION:C1R06.fsa_assembly.RAST.CDS.4124

1129. 5 Amino 2 oxopentanoate 2 oxoglutarate aminotransferase (C1R06_Kbase.sbml_R_rxn02320_c0)
   2 Oxoglutarate + L histidinol phosphate ⇌ L Glutamate + imidazole acetol phosphate  (cytosol_0)
   Note: PROTEIN_ASSOCIATION:(C1R06.fsa_assembly.RAST.CDS.744 and C1R06.fsa_assembly.RAST.CDS.1354)

1130. L glutamate L cysteine gamma ligase ADP forming (C1R06_Kbase.sbml_R_rxn00646_c0)
   ATP + L Glutamate + L Cysteine → H plus + gamma Glutamylcysteine + ADP + Phosphate  (cytosol_0)
   Note: PROTEIN_ASSOCIATION:C1R06.fsa_assembly.RAST.CDS.3488

1131. protoheme ferro lyase protoporphyrin forming (C1R06_Kbase.sbml_R_rxn00224_c0)
   Fe2 plus + Protoporphyrin ⇌ 2 H plus + Heme  (cytosol_0)
   Note: PROTEIN_ASSOCIATION:(C1R06.fsa_assembly.RAST.CDS.3926 or C1R06.fsa_assembly.RAST.CDS.2632)

1132. ATP CMP phosphotransferase (C1R06_Kbase.sbml_R_rxn00364_c0)
   H plus + ATP + CMP ⇌ ADP + CDP  (cytosol_0)
   Note: PROTEIN_ASSOCIATION:C1R06.fsa_assembly.RAST.CDS.1356

1133. ribonucleoside diphosphate reductase CDP glutaredoxin (C1R06_Kbase.sbml_R_rxn09233_c0)
   CDP + glutaredoxin reduced ⇌ H2O + dCDP + glutaredoxin oxidized  (cytosol_0)
   Note: PROTEIN_ASSOCIATION:C1R06.fsa_assembly.RAST.CDS.2792

1134. ATP dCDP phosphotransferase (C1R06_Kbase.sbml_R_rxn01673_c0)
   ATP + dCDP ⇌ ADP + dCTP  (cytosol_0)
   Note: PROTEIN_ASSOCIATION:C1R06.fsa_assembly.RAST.CDS.3613

1135. dCTP aminohydrolase (C1R06_Kbase.sbml_R_rxn01672_c0)
   H plus + H2O + dCTP → NH3 + dUTP  (cytosol_0)
   Note: PROTEIN_ASSOCIATION:C1R06.fsa_assembly.RAST.CDS.488

1136. ATP dUDP phosphotransferase (C1R06_Kbase.sbml_R_rxn01678_c0)
   ATP + dUDP ⇌ ADP + dUTP  (cytosol_0)
   Note: PROTEIN_ASSOCIATION:C1R06.fsa_assembly.RAST.CDS.3613

1137. ATP dCMP phosphotransferase (C1R06_Kbase.sbml_R_rxn01219_c0)
   H plus + ATP + dCMP ⇌ ADP + dCDP  (cytosol_0)
   Note: PROTEIN_ASSOCIATION:C1R06.fsa_assembly.RAST.CDS.1356

1138. ribonucleoside diphosphate reductase ADP glutaredoxin (C1R06_Kbase.sbml_R_rxn09231_c0)
   ADP + glutaredoxin reduced ⇌ H2O + dADP + glutaredoxin oxidized  (cytosol_0)
   Note: PROTEIN_ASSOCIATION:C1R06.fsa_assembly.RAST.CDS.2792

1139. Guanylate kinase (C1R06_Kbase.sbml_R_rxn09562_c0)
   H plus + GMP + dATP ⇌ GDP + dADP  (cytosol_0)
   Note: PROTEIN_ASSOCIATION:C1R06.fsa_assembly.RAST.CDS.3408

1140. ATP dAMP phosphotransferase (C1R06_Kbase.sbml_R_rxn01127_c0)
   H plus + ATP + dAMP ⇌ ADP + dADP  (cytosol_0)
   Note: PROTEIN_ASSOCIATION:C1R06.fsa_assembly.RAST.CDS.3927

1141. dATP pyruvate 2 O phosphotransferase (C1R06_Kbase.sbml_R_rxn00840_c0)
   Pyruvate + dATP ⇌ H plus + Phosphoenolpyruvate + dADP  (cytosol_0)
   Note: PROTEIN_ASSOCIATION:C1R06.fsa_assembly.RAST.CDS.3489

1142. Phosphoenolpyruvate 3 phosphoshikimate 5 O 1 carboxyvinyl transferase (C1R06_Kbase.sbml_R_rxn02476_c0)
   Phosphoenolpyruvate + 3 phosphoshikimate ⇌ Phosphate + 5 O 1 Carboxyvinyl 3 phosphoshikimate  (cytosol_0)
   Note: PROTEIN_ASSOCIATION:(C1R06.fsa_assembly.RAST.CDS.1355 or C1R06.fsa_assembly.RAST.CDS.1355)

1143. 5 O 1 Carboxyvinyl 3 phosphoshikimate phosphate lyase chorismate forming (C1R06_Kbase.sbml_R_rxn01255_c0)
   5 O 1 Carboxyvinyl 3 phosphoshikimate → Phosphate + Chorismate  (cytosol_0)
   Note: PROTEIN_ASSOCIATION:C1R06.fsa_assembly.RAST.CDS.738

1144. Chorismate pyruvate lyase amino accepting (C1R06_Kbase.sbml_R_rxn00727_c0)
   L Glutamine + Chorismate → H plus + Pyruvate + L Glutamate + Anthranilate  (cytosol_0)
   Note: PROTEIN_ASSOCIATION:(C1R06.fsa_assembly.RAST.CDS.1261 and C1R06.fsa_assembly.RAST.CDS.1275)

1145. L Alanine 2 oxoglutarate aminotransferase (C1R06_Kbase.sbml_R_rxn00191_c0)
   2 Oxoglutarate + L Alanine ⇌ Pyruvate + L Glutamate  (cytosol_0)
   Note: PROTEIN_ASSOCIATION:C1R06.fsa_assembly.RAST.CDS.2741

1146. UTP pyruvate 2 O phosphotransferase (C1R06_Kbase.sbml_R_rxn00460_c0)
   Pyruvate + UTP → H plus + UDP + Phosphoenolpyruvate  (cytosol_0)
   Note: PROTEIN_ASSOCIATION:C1R06.fsa_assembly.RAST.CDS.3489

1147. Phosphoenolpyruvate D erythrose 4 phosphate C 1 carboxyvinyltransferase phosphate hydrolysing 2 carboxy 2 oxoethyl forming (C1R06_Kbase.sbml_R_rxn01332_c0)
   H2O + Phosphoenolpyruvate + D Erythrose4 phosphate → Phosphate + DAHP  (cytosol_0)
   Note: PROTEIN_ASSOCIATION:(C1R06.fsa_assembly.RAST.CDS.685 and C1R06.fsa_assembly.RAST.CDS.3834)

1148. 2 Dehydro 3 deoxy D arabino heptonate 7 phosphate phosphate lyase cyclyzing (C1R06_Kbase.sbml_R_rxn02212_c0)
   DAHP → Phosphate + 5 Dehydroquinate  (cytosol_0)
   Note: PROTEIN_ASSOCIATION:C1R06.fsa_assembly.RAST.CDS.2006

1149. 3 Dehydroquinate hydro lyase (C1R06_Kbase.sbml_R_rxn02213_c0)
   5 Dehydroquinate → H2O + 3 Dehydroshikimate  (cytosol_0)
   Note: PROTEIN_ASSOCIATION:C1R06.fsa_assembly.RAST.CDS.3902

1150. Shikimate NADP plus 3 oxidoreductase (C1R06_Kbase.sbml_R_rxn01740_c0)
   NADP + Shikimate ⇌ H plus + NADPH + 3 Dehydroshikimate  (cytosol_0)
   Note: PROTEIN_ASSOCIATION:C1R06.fsa_assembly.RAST.CDS.2504

1151. S 3 Hydroxyhexadecanoyl CoA NAD plus oxidoreductase (C1R06_Kbase.sbml_R_rxn03239_c0)
   NAD + S 3 Hydroxyhexadecanoyl CoA ⇌ H plus + NADH + 3 Oxopalmitoyl CoA  (cytosol_0)
   Note: PROTEIN_ASSOCIATION:C1R06.fsa_assembly.RAST.CDS.337

1152. N Carbamoyl beta alanine amidohydrolase (C1R06_Kbase.sbml_R_rxn00654_c0)
   2 H plus + H2O + 3 Ureidopropanoate → CO2 + NH3 + beta Alanine  (cytosol_0)
   Note: PROTEIN_ASSOCIATION:(C1R06.fsa_assembly.RAST.CDS.1766 or C1R06.fsa_assembly.RAST.CDS.2910)

1153. L Alanine 3 oxopropanoate aminotransferase (C1R06_Kbase.sbml_R_rxn00656_c0)
   3 Oxopropanoate + L Alanine ⇌ Pyruvate + beta Alanine  (cytosol_0)
   Note: PROTEIN_ASSOCIATION:(C1R06.fsa_assembly.RAST.CDS.3147 or C1R06.fsa_assembly.RAST.CDS.1881 or C1R06.fsa_assembly.RAST.CDS.2225)

1154. L Alanine glyoxylate aminotransferase (C1R06_Kbase.sbml_R_rxn00272_c0)
   L Alanine + Glyoxalate ⇌ Glycine + Pyruvate  (cytosol_0)
   Note: PROTEIN_ASSOCIATION:C1R06.fsa_assembly.RAST.CDS.3015

1155. L Aspartate 4 semialdehyde hydro lyase adding pyruvate and cyclizing (C1R06_Kbase.sbml_R_rxn01644_c0)
   Pyruvate + L Aspartate4 semialdehyde → H plus + 2 H2O + Dihydrodipicolinate  (cytosol_0)
   Note: PROTEIN_ASSOCIATION:C1R06.fsa_assembly.RAST.CDS.2823

1156. L allo threonine dehydrogenase (C1R06_Kbase.sbml_R_rxn08172_c0)
   NADP + L Allothreonine ⇌ H plus + NADPH + L 2 Amino acetoacetate  (cytosol_0)
   Note: PROTEIN_ASSOCIATION:C1R06.fsa_assembly.RAST.CDS.443

1157. UDP glucose NAD plus 6 oxidoreductase (C1R06_Kbase.sbml_R_rxn00211_c0)
   H2O + 2 NAD + UDP glucose ⇌ 3 H plus + 2 NADH + UDPglucuronate  (cytosol_0)
   Note: PROTEIN_ASSOCIATION:(C1R06.fsa_assembly.RAST.CDS.558 or C1R06.fsa_assembly.RAST.CDS.1464)

1158. Lysophospholipase L1 2 acylglycerophosphoethanolamine n C16 1 periplasm (C1R06_Kbase.sbml_R_rxn08807_c0)
   H2O + 1 Acyl sn glycero 3 phosphoethanolamine hexadec 9 enoyl ⇌ H plus + Glycerophosphoethanolamine + hexadecenoate  (cytosol_0)
   Note: PROTEIN_ASSOCIATION:C1R06.fsa_assembly.RAST.CDS.1981